dTMP de novo biosynthesis (mitochondrial) in an organism or community that the file does not name
Subsystem of bsubtilis (hollowjellyfish0405/GEM-Analysis-gapseq-AlphaGEM-Zebrafish), a genome-scale metabolic model of an organism or community that the file does not name. It holds 10 reactions and 7 genes.

reaction | equation | compartment | EC | gene rule | PMID
5,10-Methylenetetrahydrofolate:dUMP C-methyltransferase | 5-10-Methylenetetrahydrofolate + dUMP => Dihydrofolate + dTMP | cytosol | 2.1.1.45 | sp_P11044_P11044 | -
TMDSf | 5-10-Methylenetetrahydrofolate + dUMP + FMNH2 <=> H+ + FMN + Tetrahydrofolate + dTMP | cytosol | 2.1.1.45 | sp_P11044_P11044 | -
5,6,7,8-Tetrahydrofolate:NAD+ oxidoreductase | NAD + Tetrahydrofolate <=> H+ + NADH + Dihydrofolate | cytosol | 1.5.1.3, 1.5.1.4 | (sp_O34521_O34521 or sp_P20166_P20166 or sp_P39816_P39816 or sp_P54715_P54715) and sp_P11045_P11045 | -
5,6,7,8-Tetrahydrofolate:NADP+ oxidoreductase | NADP + Tetrahydrofolate <=> H+ + NADPH + Dihydrofolate | cytosol | 1.5.1.3, 1.5.1.4 | (sp_O34521_O34521 or sp_P20166_P20166 or sp_P39816_P39816 or sp_P54715_P54715) and sp_P11045_P11045 | -
Dihydrofolate:NAD+ oxidoreductase | NAD + Dihydrofolate <=> H+ + NADH + Folate | cytosol | 1.5.1.3, 1.5.1.4 | (sp_O34521_O34521 or sp_P20166_P20166 or sp_P39816_P39816 or sp_P54715_P54715) and sp_P11045_P11045 | -
Dihydrofolate:NADP+ oxidoreductase | H+ + NADPH + Folate => NADP + Dihydrofolate | cytosol | 1.5.1.3, 1.5.1.4 | (sp_O34521_O34521 or sp_P20166_P20166 or sp_P39816_P39816 or sp_P54715_P54715) and sp_P11045_P11045 | -
5,6,7,8-tetrahydrofolate:NADP+ oxidoreductase | 2 H+ + 2 NADPH + Folate => 2 NADP + Tetrahydrofolate | cytosol | 1.5.1.3, 1.5.1.4 | (sp_O34521_O34521 or sp_P20166_P20166 or sp_P39816_P39816 or sp_P54715_P54715) and sp_P11045_P11045 | -
5,10-Methylenetetrahydrofolate:glycine hydroxymethyltransferase | H2O + Glycine + 5-10-Methylenetetrahydrofolate <=> L-Serine + Tetrahydrofolate | cytosol | 2.1.2.1 | sp_P39148_P39148 | -
5,10-methylenetetrahydromethanopterin:glycine hydroxymethyltransferase | L-Serine + H4MPT => H2O + Glycine + 5,10-Methylenetetrahydromethanopterin | cytosol | 2.1.2.1 | sp_P39148_P39148 | - Closed in the default model.
5,6,7,8-Tetrahydrofolate:NAD+ oxidoreductase | 2 H+ + 2 NADH + Folate => 2 NAD + Tetrahydrofolate | cytosol | 1.5.1.3, 1.5.1.4 | (sp_O34521_O34521 or sp_P20166_P20166 or sp_P39816_P39816 or sp_P54715_P54715) and sp_P11045_P11045 | -

Genes: sp_O34521_O34521, sp_P20166_P20166, sp_P39816_P39816, sp_P54715_P54715, sp_P11045_P11045, sp_P39148_P39148, sp_P11044_P11044